1321780.0 (lanl/friendlyNets): Histidine metabolism
Organism: Mitsuokella sp. oral taxon 131
10 reactions and 11 genes.
The model file names no subsystems; reactions are grouped by the subsystem or pathway that their identifiers have in BiGG, VMH, KEGG or MetaCyc, so a group may be only a fragment of its pathway.

reaction | equation | compartment | EC | gene rule | PMID
rxn02320_c0: 5-Amino-2-oxopentanoate:2-oxoglutarate aminotransferase | 2-Oxoglutarate + L-histidinol-phosphate <=> imidazole acetol-phosphate + L-Glutamate | cytosol | 2.6.1.9 | ERL25547.1 | -
rxn00789_c0: 1-(5-phospho-D-ribosyl)-ATP:diphosphate phospho-alpha-D-ribosyl-transferase | ATP + PRPP => Phosphoribosyl-ATP + PPi + H+ | cytosol | 2.4.2.17 | ERL25543.1 or ERL25545.1 | -
rxn02834_c0: Phosphoribosyl-ATP pyrophosphohydrolase | H2O + Phosphoribosyl-ATP => PPi + 2 H+ + Phosphoribosyl-AMP | cytosol | 3.6.1.31 | ERL25552.1 | -
rxn02835_c0: 1-(5-phospho-D-ribosyl)-AMP 1,6-hydrolase | Phosphoribosyl-AMP + H2O <=> phosphoribosylformiminoaicar-phosphate | cytosol | 3.5.4.19 | ERL25552.1 | -
rxn03175_c0: N-(5'-Phospho-D-ribosylformimino)-5-amino-1- (5''-phospho-D-ribosyl)-4-imidazolecarboxamide ketol-isomerase | H+ + phosphoribosylformiminoaicar-phosphate <=> phosphoribulosylformimino-AICAR-phosphate | cytosol | 5.3.1.16 | ERL25550.1 | -
rxn03135_c0: Imidazole-glycerol-3-phosphate synthase | L-Glutamine + phosphoribulosylformimino-AICAR-phosphate => D-erythro-imidazol-glycerol-phosphate + L-Glutamate + 2 H+ + AICAR | cytosol | 2.4.2.-, 4.1.3.-, 4.3.2.10 | ERL25551.1 or ERL25549.1 | -
rxn02473_c0: D-erythro-1-(Imidazol-4-yl)glycerol 3-phosphate hydro-lyase | D-erythro-imidazol-glycerol-phosphate => H2O + imidazole acetol-phosphate | cytosol | 4.2.1.19 | ERL25548.1 | -
rxn02160_c0: L-Histidinol-phosphate phosphohydrolase | H2O + L-histidinol-phosphate => L-Histidinol + Phosphate | cytosol | 3.1.3.15 | ERL03983.1 or ERL04910.1 | -
rxn02159_c0: L-Histidinol:NAD+ oxidoreductase | NAD + L-Histidinol <=> L-Histidinal + NADH + H+ | cytosol | 1.1.1.23 | ERL25546.1 | -
rxn00863_c0: L-Histidinal:NAD+ oxidoreductase | H2O + NAD + L-Histidinal => L-Histidine + NADH + 2 H+ | cytosol | 1.1.1.23 | ERL25546.1 | -